Pentose and glucuronate interconversions - Halanaeroarchaeum sulfurireducens M27-SA2
KEGG pathway hsf00040
Organism: Halanaeroarchaeum sulfurireducens M27-SA2 (Prokaryotes > Archaea > Methanobacteriota > Halanaeroarchaeum)
Genes are placed on KEGG's reference pathway by orthology. The organism may not use every step.
Class: Metabolism > Carbohydrate metabolism

Reactions:
- UDP-glucose <=> UDP-glucuronate. UDP-glucose + H2O + 2 NAD+ <=> UDP-glucuronate + 2 NADH + 2 H+ (R00286, EC 1.1.1.22). Catalysed by UDPglucose 6-dehydrogenase: ugd2 (HLASA_1540).
- D-Glucose 1-phosphate => UDP-glucose. UTP + D-Glucose 1-phosphate <=> Diphosphate + UDP-glucose (R00289, EC 2.7.7.9). Catalysed by UTP--glucose-1-phosphate uridylyltransferase: galU (HLASA_0931).
- 4-Deoxy-L-threo-hex-4-enopyranuronate <=> 5-Dehydro-4-deoxy-D-glucuronate (R13196, EC 4.2.99.25). Catalysed by unsaturated pyranuronate lyase: HLASA_1908.
